Reactions with no subsystem in an organism or community that the file does not name
Subsystem of 2016_03_22_sbml_test (marichards/methanococcus), a genome-scale metabolic model of an organism or community that the file does not name. It holds 35 reactions and 27 genes.

- Tartrate -> H2O + Oxaloacetate in the cytosol. R-Tartrate hydro-lyase (EC 4.2.1.32, 4.2.1.81), encoded by kb|g.575.peg.1548 or kb|g.575.peg.130.
- Acetyl-CoA + Oxaloacetate -> Pyruvate + Malonyl-CoA in the cytosol. Malonyl-CoA:pyruvate carboxyltransferase (EC 2.1.3.1), no gene assigned.
- CO2 + Pyruvate + SHCHC -> H+ + 2-Oxoglutarate + Isochorismate in the cytosol. isochorismate:2-oxoglutarate:cyclodienyltransferase(decarboxylating, (EC 2.5.1.64, 4.1.1.71, 4.1.3.-), no gene assigned.
- 2-Oxoglutarate + dTDP-4-amino-4,6-dideoxy-D-glucose <-> L-Glutamate + dTDP-4-oxo-6-deoxy-D-glucose in the cytosol. dTDP-4-amino-4,6-dideoxy-D-glucose:2-oxoglutarate aminotransferase (EC 2.6.1.33), encoded by kb|g.575.peg.351.
- H+ + H2O + L-Glutamate + tetrahydrodipicolinate <-> 2-Oxoglutarate + LL-2,6-Diaminopimelate in the cytosol. LL-2,6-diaminoheptanedioate:2-Oxoglutarate aminotransferase (EC 4.2.1.-), encoded by kb|g.575.peg.1527.
- Acetyl-CoA + H2O + Pyruvate -> H+ + CoA + Citramalate in the cytosol. Citramalate_synthase (EC 2.3.3.-, 2.3.1.182), encoded by kb|g.575.peg.1018.
- Citramalate <-> H2O + Citraconate in the cytosol. (R)-2-Methylmalate hydro-lyase (EC 4.2.1.35), encoded by kb|g.575.peg.1149.
- 2 H+ + H2O + Citraconate <-> H2 + D-erythro-3-Methylmalate in the cytosol. Isopropylmalate_isomerase, encoded by kb|g.575.peg.1480.
- NAD + H2 + D-erythro-3-Methylmalate <-> 2 H+ + CO2 + NADH + 2-Oxobutyrate in the cytosol. Methylmalate_dehydrogenase (EC 1.1.1.85), encoded by kb|g.575.peg.539.
- H+ + Pyruvate + 2-Oxobutyrate -> CO2 + 2-Aceto-2-hydroxybutanoate in the cytosol. 2-aceto-2-hydroxybutanoate synthase (EC 4.1.3.18), encoded by kb|g.575.peg.650 or kb|g.575.peg.651.
- H+ + NADPH + 2-Aceto-2-hydroxybutanoate <-> NADP + 2,3-Dihydroxy-3-methylvalerate in the cytosol. ketol-acid reductoisomerase (2-Acetolactate) (EC 1.1.1.86), encoded by kb|g.575.peg.654.
- 3 H+ + CO2 + Reducedferredoxin <-> H2O + Oxidizedferredoxin + 0.5 H2 + CO in the cytosol. Carbon monoxide dehydrogenase, encoded by kb|g.575.peg.979 and kb|g.575.peg.980 and kb|g.575.peg.981 and kb|g.575.peg.982 and kb|g.575.peg.983 and kb|g.575.peg.984 and kb|g.575.peg.985.
- CoA + 5-Methyl-H4MPT + 0.5 H2 + CO <-> H+ + Acetyl-CoA + H4MPT in the cytosol. Acetyl-CoA synthase (EC 6.2.1.1), encoded by kb|g.575.peg.979 and kb|g.575.peg.980 and kb|g.575.peg.981 and kb|g.575.peg.982 and kb|g.575.peg.983 and kb|g.575.peg.984 and kb|g.575.peg.985.
- 17 H+ + Acetyl-CoA + 12 NADPH + 6 Malonyl-CoA -> 6 CO2 + 7 CoA + 5 H2O + 12 NADP + Myristic acid in the cytosol. b-ketoacyl synthetase (n-C14:0) (EC 2.3.1.41), no gene assigned.
- 3 H+ + 2 NADPH + Myristic acid + Malonyl-CoA -> CO2 + CoA + H2O + 2 NADP + Palmitate in the cytosol. fatty acid synthase (n-C16:0) (EC 2.3.1.85), no gene assigned.
- 3 H+ + 2 NADPH + Palmitate + Malonyl-CoA -> CO2 + CoA + H2O + 2 NADP + ocdca in the cytosol. fatty acid synthase (n-C18:0) (EC 2.3.1.85), no gene assigned.
- H+ + ATP + ocdca + ACP -> PPi + AMP + Octadecanoyl-ACP in the cytosol. acyl-[acyl-carrier-protein] synthetase  (n-C18:0) (EC 6.2.1.20), no gene assigned.
- 7 CO2 + 8 H2O + 16 NADP + 7 ACP + Octadecanoyl-ACP -> 23 H+ + 16 NADPH + 7 Malonyl-acyl-carrierprotein- + Acetoacetyl-ACP in the cytosol. C180SN, no gene assigned.
- CO2 + CoA + Acetoacetyl-ACP -> H+ + Acetyl-CoA + Malonyl-acyl-carrierprotein- in the cytosol. beta-ketoacyl-ACP synthase (2) (EC 2.3.1.180), encoded by kb|g.575.peg.1211.
- H+ + NADPH + 7,8-Dihydromethanopterin <-> NADP + H4MPT in the cytosol. Dihydromethanopterin reductase (EC 1.5.1.47), no gene assigned.
- H+ + NADPH + Oxaloacetate -> NADP + L-Malate in the cytosol. (S)-Malate:NADP+ oxidoreductase (EC 1.1.1.82), encoded by kb|g.575.peg.645.
- H+ + 2-isopropyl-3-oxosuccinate -> CO2 + 4MOP in the cytosol. 2-Oxo-4-methyl-3-carboxypentanoate decarboxylation, no gene assigned.
- 3 PPi + all-trans-Hexaprenyl diphosphate -> 3 Isopentenyldiphosphate + Farnesyldiphosphate in the cytosol. Hexaprenyl-pyrophosphate-synthase (EC 2.5.1.83), no gene assigned.
- CoA + NAD + 3MOP -> CO2 + NADH + 2-Methylbutyryl-CoA in the cytosol. (S)-3-methyl-2-oxopentanoate:NAD+ 2-oxidoreductase (EC 1.2.1.25), encoded by kb|g.575.peg.1259.
- ATP + UMP -> ADP + UDP in the cytosol. ATP:nucleoside-phosphate phosphotransferase (EC 2.7.4.4, 2.7.4.14, 2.7.4.22, 2.7.4.-), encoded by kb|g.575.peg.385.
- ribose-5-phosphate + HYXN -> H2O + IMP in the cytosol. 5'-Inosinate phosphoribohydrolase (EC 3.2.2.12), no gene assigned.
- 3 H2O + 2 NAD + 2,3-diketo5-methylthio-1-phosphopentane -> 5 H+ + Phosphate + Formate + 2 NADH + 4-methylthio 2-oxobutyrate in the cytosol. 2,3-diketo-5-methylthio-1-phosphopentane degradation reaction, no gene assigned.
- H2O + 1,4-Dihydroxy-2-naphthoyl-CoA -> H+ + CoA + 1-4-Dihydroxy-2-naphthoate in the cytosol. rxn05023 (EC 3.1.2.-), no gene assigned.
- H2S + L-Serine -> H2O + L-Cysteine in the cytosol. L-Serine hydro-lyase (adding homocysteine) (EC 4.2.1.22), no gene assigned.
- Fumarate + CoM + HTP -> Succinate + CoM-S-S-CoB in the cytosol. Thiol:fumarate reductase, encoded by kb|g.575.peg.1277 and kb|g.575.peg.1067.
- NADP + Reduced coenzyme F420 <-> H+ + NADPH + Coenzyme F420 in the cytosol. F420:NADP oxidoreductase, encoded by kb|g.575.peg.1550.
- H2O + 2 NAD + UDP-N-acetyl-D-mannosamine <-> 3 H+ + 2 NADH + UDP-N-acetyl-D-mannosaminouronate in the cytosol. UDP-N-acetyl-D-mannosamine:NAD+ 1-oxidoreductase (EC 1.1.1.-), encoded by kb|g.575.peg.706.
- H2O + NAD + 2-Oxopropanal -> 2 H+ + NADH + Pyruvate in the cytosol. Pyruvaldehyde:NAD+ oxidoreductase (EC 1.2.1.22, 1.2.1.23), no gene assigned.
- H2O + NADP + 2-Oxopropanal -> 2 H+ + NADPH + Pyruvate in the cytosol. Pyruvaldehyde:NADP+ oxidoreductase (EC 1.2.1.49), no gene assigned.
- H+ + H2O + dCMP -> NH3 + dUMP in the cytosol. dCMP aminohydrolase (EC 3.5.4.12), encoded by kb|g.575.peg.1426.

Genes: kb|g.575.peg.1548, kb|g.575.peg.130, kb|g.575.peg.351, kb|g.575.peg.1211, kb|g.575.peg.1259, kb|g.575.peg.385, kb|g.575.peg.1527, kb|g.575.peg.1018, kb|g.575.peg.1149, kb|g.575.peg.1480, kb|g.575.peg.539, kb|g.575.peg.650, kb|g.575.peg.651, kb|g.575.peg.654, kb|g.575.peg.645, kb|g.575.peg.1277, kb|g.575.peg.1067, kb|g.575.peg.979, kb|g.575.peg.980, kb|g.575.peg.981, kb|g.575.peg.982, kb|g.575.peg.983, kb|g.575.peg.984, kb|g.575.peg.985, kb|g.575.peg.1550, kb|g.575.peg.706, kb|g.575.peg.1426